One subsystem of model_bp3 (SystemsBioinformatics/pub-data), a genome-scale metabolic model of an organism or community that the file does not name: 10 reactions and 10 genes.

reaction | equation | compartment | EC | gene rule | PMID
R03596 (Hydrogenselenide+3NADP++3H2O<=>Selenite+3NADPH+5H+) | 3 NADP+ + Hydrogen selenide + 3 H2O ⇌ 3 NADPH + Selenite + 5 H+ | C 00001 | - | BP2474 or BP2494 or BP3275 | -
R07229 (Selenite+H2O+Acceptor<=>Selenate+Reducedacceptor) | Selenite + Acceptor + H2O ⇌ Selenate + Reduced acceptor | C 00002 | - | BP0431 | -
R04929 (ATP+Selenate<=>Diphosphate+Adenylylselenate) | ATP + Selenate ⇌ Adenylylselenate + Diphosphate | C 00002 | - | BP0970A | -
R09368 (Selenodiglutathione+Glutathione<=>Glutathioselenol+Glutathionedisulfide) | Selenodiglutathione + Glutathione ⇌ Glutathioselenol + Glutathione disulfide | C 00001 | - | - | -
R09367 (Selenite+4Glutathione+2H+<=>Selenodiglutathione+Glutathionedisulfide+3H2O) | Selenite + 4 Glutathione + 2 H+ ⇌ Glutathione disulfide + Selenodiglutathione + 3 H2O | C 00002 | - | - | -
R09365 (Selenohomocysteine+5-Methyltetrahydropteroyltri-L-glutamate<=>L-Selenomethionine+Tetrahydropteroyltri-L-glutamate) | Selenohomocysteine + 5-Methyltetrahydropteroyltri-L-glutamate ⇌ Tetrahydropteroyltri-L-glutamate + L-Selenomethionine | C 00001 | - | BP2543 | -
R04770 (L-Selenomethionine+H2O<=>Methaneselenol+Ammonia+2-Oxobutanoate) | L-Selenomethionine + H2O ⇌ Ammonia + 2-Oxobutanoate + Methaneselenol | C 00001 | - | BP3528 | -
R09372 (2NADPH+2H++Methylselenicacid<=>2NADP++2H2O+Methaneselenol) | 2 NADPH + Methylselenic acid + 2 H+ ⇌ 2 NADP+ + Methaneselenol + 2 H2O | C 00001 | - | BP2494 or BP2474 or BP3275 | -
R04773 (ATP+L-Selenomethionine+tRNA(Met)<=>AMP+Diphosphate+Selenomethionyl-tRNA(Met)) | ATP + L-Selenomethionine + tRNA(Met) ⇌ Diphosphate + AMP + Selenomethionyl-tRNA(Met) | C 00001 | - | BP0180 | -
R04941 (L-Selenocystathionine+H2O<=>Selenohomocysteine+Ammonia+Pyruvate) | H2O + L-Selenocystathionine ⇌ Ammonia + Pyruvate + Selenohomocysteine | C 00002 | - | BP0815 or BP0112 | -

Subsystem: Selenocompound metabolism